Pathway: Monobactam biosynthesis - Yersinia pseudotuberculosis PA3606
KEGG pathway ypf00261
Organism: Yersinia pseudotuberculosis PA3606 (Prokaryotes > Bacteria > Enterobacteria > Yersinia)
The steps and any description are KEGG's general ones. This genome's genes are matched to them by orthology.
Class: Metabolism > Biosynthesis of other secondary metabolites

## Reactions
L-Aspartate => 4-Phospho-L-aspartate. ATP + L-Aspartate <=> ADP + 4-Phospho-L-aspartate (R00480, EC 2.7.2.4). Catalysed by aspartate kinase: BZ19_3120; bifunctional aspartokinase / homoserine dehydrogenase 1: BZ19_4106; bifunctional aspartokinase / homoserine dehydrogenase 2: BZ19_3567.
Sulfate => Adenylyl sulfate. ATP + Sulfate <=> Diphosphate + Adenylyl sulfate (R00529, EC 2.7.7.4). Catalysed by sulfate adenylyltransferase subunit 1: cysN (BZ19_115); sulfate adenylyltransferase subunit 2: cysD (BZ19_114).
Pyruvate + L-Aspartate 4-semialdehyde => (2S,4S)-4-Hydroxy-2,3,4,5-tetrahydrodipicolinate. L-Aspartate 4-semialdehyde + Pyruvate <=> (2S,4S)-4-Hydroxy-2,3,4,5-tetrahydrodipicolinate + H2O (R10147, EC 4.3.3.7). Catalysed by 4-hydroxy-tetrahydrodipicolinate synthase: dapA (BZ19_2152).
(2S,4S)-4-Hydroxy-2,3,4,5-tetrahydrodipicolinate => 2,3,4,5-Tetrahydrodipicolinate. 2,3,4,5-Tetrahydrodipicolinate + NAD+ + H2O <=> (2S,4S)-4-Hydroxy-2,3,4,5-tetrahydrodipicolinate + NADH + H+ (R04198, EC 1.17.1.8). Catalysed by 4-hydroxy-tetrahydrodipicolinate reductase: dapB (BZ19_4125).
(2S,4S)-4-Hydroxy-2,3,4,5-tetrahydrodipicolinate => 2,3,4,5-Tetrahydrodipicolinate. 2,3,4,5-Tetrahydrodipicolinate + NADP+ + H2O <=> (2S,4S)-4-Hydroxy-2,3,4,5-tetrahydrodipicolinate + NADPH + H+ (R04199, EC 1.17.1.8). Catalysed by 4-hydroxy-tetrahydrodipicolinate reductase: dapB.

## Other genes on the map
asd (BZ19_3278): aspartate-semialdehyde dehydrogenase [K00133; EC 1.2.1.11]
